Lightreactions in Arabidopsis thaliana
Subsystem of Model Exported from COBRA Toolbox (emilpaulitz/PCM), a genome-scale metabolic model of Arabidopsis thaliana. It holds 6 reactions and 71 genes.

- NADP+ + H+, proton + 2 Reduced ferredoxin <-> NADPH + 2 Oxidized ferredoxin in the chloroplast. Ferredoxin:NADP+ oxidoreductase (EC 1.18.1.2), encoded by FNR2 and FNR1. KEGG R01195; MetaNetX MNXR99609.
- Oxidized ferredoxin + Photon + Reduced plastocyanin -> Reduced ferredoxin + Oxidized plastocyanin in the chloroplast. photosystem I (EC 1.97.1.12), encoded by (psaB_GeneID:65340020_photosystem_I_P700_apoprotein_A2 and psaA_GeneID:65340021_photosystem_I_P700_apoprotein_A1 and psaI_GeneID:65340037_photosystem_I_subunit_VIII and psaJ_GeneID:65340049_photosystem_I_subunit_IX and psaC_GeneID:65340092_photosystem_I_subunit_VII and lcl_NC_052349.1_prot_XP_038876164.1_824 and PSAO and PSAK and PSAF and lcl_NC_052349.1_prot_XP_038902740.1_3415 and PSAG and PSAE-2 and PSI-P and PSAL and PSAN) or (psaB_GeneID:65340020_photosystem_I_P700_apoprotein_A2 and psaA_GeneID:65340021_photosystem_I_P700_apoprotein_A1 and psaI_GeneID:65340037_photosystem_I_subunit_VIII and psaJ_GeneID:65340049_photosystem_I_subunit_IX and psaC_GeneID:65340092_photosystem_I_subunit_VII and lcl_NC_052349.1_prot_XP_038876164.1_824 and PSAO and PSAK and PSAF and PSAG and PSAE-2 and PSI-P and PSAH-1 and PSAL and PSAN) or (psaB_GeneID:65340020_photosystem_I_P700_apoprotein_A2 and psaA_GeneID:65340021_photosystem_I_P700_apoprotein_A1 and psaI_GeneID:65340037_photosystem_I_subunit_VIII and psaJ_GeneID:65340049_photosystem_I_subunit_IX and psaC_GeneID:65340092_photosystem_I_subunit_VII and lcl_NC_052349.1_prot_XP_038876164.1_824 and PSAO and PSAK and PSAF and lcl_NC_052349.1_prot_XP_038902740.1_3415 and PSAG and PSI-P and PSAL and PSAE-1 and PSAN) or (psaB_GeneID:65340020_photosystem_I_P700_apoprotein_A2 and psaA_GeneID:65340021_photosystem_I_P700_apoprotein_A1 and psaI_GeneID:65340037_photosystem_I_subunit_VIII and psaJ_GeneID:65340049_photosystem_I_subunit_IX and psaC_GeneID:65340092_photosystem_I_subunit_VII and PSAO and PSAK and PSAF and lcl_NC_052349.1_prot_XP_038902740.1_3415 and PSAG and PSAE-2 and PSI-P and lcl_NC_052349.1_prot_XP_038876164.1_824 and PSAL and PSAN) or (psaB_GeneID:65340020_photosystem_I_P700_apoprotein_A2 and psaA_GeneID:65340021_photosystem_I_P700_apoprotein_A1 and psaI_GeneID:65340037_photosystem_I_subunit_VIII and psaJ_GeneID:65340049_photosystem_I_subunit_IX and psaC_GeneID:65340092_photosystem_I_subunit_VII and lcl_NC_052349.1_prot_XP_038876164.1_824 and PSAO and PSAK and PSAF and PSAG and PSI-P and PSAH-1 and PSAL and PSAE-1 and PSAN) or (psaB_GeneID:65340020_photosystem_I_P700_apoprotein_A2 and psaA_GeneID:65340021_photosystem_I_P700_apoprotein_A1 and psaI_GeneID:65340037_photosystem_I_subunit_VIII and psaJ_GeneID:65340049_photosystem_I_subunit_IX and psaC_GeneID:65340092_photosystem_I_subunit_VII and PSAO and PSAK and PSAF and PSAG and PSAE-2 and PSI-P and PSAH-1 and lcl_NC_052349.1_prot_XP_038876164.1_824 and PSAL and PSAN) or (psaB_GeneID:65340020_photosystem_I_P700_apoprotein_A2 and psaA_GeneID:65340021_photosystem_I_P700_apoprotein_A1 and psaI_GeneID:65340037_photosystem_I_subunit_VIII and psaJ_GeneID:65340049_photosystem_I_subunit_IX and psaC_GeneID:65340092_photosystem_I_subunit_VII and PSAO and PSAK and PSAF and lcl_NC_052349.1_prot_XP_038902740.1_3415 and PSAG and PSI-P and lcl_NC_052349.1_prot_XP_038876164.1_824 and PSAL and PSAE-1 and PSAN) or (psaB_GeneID:65340020_photosystem_I_P700_apoprotein_A2 and psaA_GeneID:65340021_photosystem_I_P700_apoprotein_A1 and psaI_GeneID:65340037_photosystem_I_subunit_VIII and psaJ_GeneID:65340049_photosystem_I_subunit_IX and psaC_GeneID:65340092_photosystem_I_subunit_VII and PSAO and PSAK and PSAF and PSAG and PSI-P and PSAH-1 and lcl_NC_052349.1_prot_XP_038876164.1_824 and PSAL and PSAE-1 and PSAN). KEGG R09542; MetaNetX MNXR112961.
- 6 H+, proton [chloroplast] + 2 Reduced ferredoxin [chloroplast] + Plastoquinone-9 [chloroplast] -> 2 Oxidized ferredoxin [chloroplast] + Plastoquinol-9 [chloroplast] + 4 H+, proton [thylakoidLumen]. ferredoxin---quinone oxidoreductase (H+-translocating); NDH-1L complex; 7.1.1.10 (EC 7.1.1.-), encoded by lcl_NC_052350.1_prot_XP_038880427.1_1424 or lcl_NC_052358.1_prot_XP_038900583.1_902 or lcl_NC_052359.1_prot_XP_038903757.1_235 or lcl_NC_052360.1_prot_XP_038875935.1_2419 or ndhA_GeneID:65340088_NADH or ndhB_GeneID:65340075_NADH or ndhB_GeneID:65340107_NADH or ndhC_GeneID:65340030_NADH or ndhD_GeneID:65340093_NADH or ndhE_GeneID:65340091_NADH or ndhH_GeneID:65340087_NADH or ndhI_GeneID:65340089_NADH or ndhJ_GeneID:65340028_NADH or ndhK_GeneID:65340029_NADH. 10.7554/eLife.49305
- Adenosine 5-diphosphate [chloroplast] + Orthophosphate [chloroplast] + 4 H+, proton [thylakoidLumen] <-> H2O, water [chloroplast] + Adenosine 5-triphosphate [chloroplast] + 3 H+, proton [chloroplast]. ATPase_h (EC 3.6.3.14), encoded by (atpA_GeneID:65339998_ATP_synthase_CF1_alpha_subunit or lcl_NC_052351.1_prot_XP_038883084.1_2023) and atpF_GeneID:65339999_ATP_synthase_CF0_subunit_I and atpH_GeneID:65340000_ATP_synthase_CF0_subunit_III and atpI_GeneID:65340001_ATP_synthase_CF0_subunit_IV and atpE_GeneID:65340033_ATP_synthase_CF1_epsilon_subunit and (atpB_GeneID:65340034_ATP_synthase_CF1_beta_subunit or lcl_NC_052359.1_prot_XP_038904427.1_2151). Rhea 13065, 13066; KEGG R00086; MetaNetX MNXR153054.
- 2 H2O, water [chloroplast] + 4 H+, proton [chloroplast] + 4 Photon [chloroplast] + 2 Plastoquinone-9 [chloroplast] -> O2, oxygen [chloroplast] + 2 Plastoquinol-9 [chloroplast] + 4 H+, proton [thylakoidLumen]. photosystem II (EC 1.10.3.9), encoded by ((lcl_NC_052360.1_prot_XP_038906467.1_1393 or psbA_GeneID:65339988_photosystem_II_protein_D1) and psbK_GeneID:65339993_photosystem_II_protein_K and psbI_GeneID:65339994_photosystem_II_protein_I and psbM_GeneID:65340008_photosystem_II_protein_M and (lcl_NC_052354.1_prot_XP_038889216.1_574 or lcl_NC_052358.1_prot_XP_038902452.1_1732 or psbD_GeneID:65340013_photosystem_II_protein_D2) and psbC_GeneID:65340014_photosystem_II_CP43_chlorophyll_apoprotein and psbZ_GeneID:65340016_photosystem_II_protein_Z and psbJ_GeneID:65340041_photosystem_II_protein_J and psbL_GeneID:65340042_photosystem_II_protein_L and psbF_GeneID:65340043_photosystem_II_cytochrome_b559_beta_subunit and psbE_GeneID:65340044_photosystem_II_cytochrome_b559_alpha_subunit and psbB_GeneID:65340055_photosystem_II_CP47_chlorophyll_apoprotein and psbT_GeneID:65340056_photosystem_II_protein_T and psbN_GeneID:65340057_photosystem_II_protein_N and psbH_GeneID:65340058_photosystem_II_phosphoprotein and lcl_NC_052349.1_prot_XP_038897000.1_3062 and NPQ4 and PSBY and PSBR and PSBX and PSBW and PSBTN and lcl_NC_052351.1_prot_XP_038882154.1_1930 and PSBQ-2) or ((lcl_NC_052360.1_prot_XP_038906467.1_1393 or psbA_GeneID:65339988_photosystem_II_protein_D1) and psbK_GeneID:65339993_photosystem_II_protein_K and psbI_GeneID:65339994_photosystem_II_protein_I and psbM_GeneID:65340008_photosystem_II_protein_M and (lcl_NC_052354.1_prot_XP_038889216.1_574 or lcl_NC_052358.1_prot_XP_038902452.1_1732 or psbD_GeneID:65340013_photosystem_II_protein_D2) and psbC_GeneID:65340014_photosystem_II_CP43_chlorophyll_apoprotein and psbZ_GeneID:65340016_photosystem_II_protein_Z and psbJ_GeneID:65340041_photosystem_II_protein_J and psbL_GeneID:65340042_photosystem_II_protein_L and psbF_GeneID:65340043_photosystem_II_cytochrome_b559_beta_subunit and psbE_GeneID:65340044_photosystem_II_cytochrome_b559_alpha_subunit and psbB_GeneID:65340055_photosystem_II_CP47_chlorophyll_apoprotein and psbT_GeneID:65340056_photosystem_II_protein_T and psbN_GeneID:65340057_photosystem_II_protein_N and psbH_GeneID:65340058_photosystem_II_phosphoprotein and lcl_NC_052349.1_prot_XP_038897000.1_3062 and NPQ4 and PSBY and PSBR and PSBX and PSBW and PSBTN and lcl_NC_052351.1_prot_XP_038882154.1_1930 and PSBQA) or ((lcl_NC_052360.1_prot_XP_038906467.1_1393 or psbA_GeneID:65339988_photosystem_II_protein_D1) and psbK_GeneID:65339993_photosystem_II_protein_K and psbI_GeneID:65339994_photosystem_II_protein_I and psbM_GeneID:65340008_photosystem_II_protein_M and (lcl_NC_052354.1_prot_XP_038889216.1_574 or lcl_NC_052358.1_prot_XP_038902452.1_1732 or psbD_GeneID:65340013_photosystem_II_protein_D2) and psbC_GeneID:65340014_photosystem_II_CP43_chlorophyll_apoprotein and psbZ_GeneID:65340016_photosystem_II_protein_Z and psbJ_GeneID:65340041_photosystem_II_protein_J and psbL_GeneID:65340042_photosystem_II_protein_L and psbF_GeneID:65340043_photosystem_II_cytochrome_b559_beta_subunit and psbE_GeneID:65340044_photosystem_II_cytochrome_b559_alpha_subunit and psbB_GeneID:65340055_photosystem_II_CP47_chlorophyll_apoprotein and psbT_GeneID:65340056_photosystem_II_protein_T and psbN_GeneID:65340057_photosystem_II_protein_N and psbH_GeneID:65340058_photosystem_II_phosphoprotein and lcl_NC_052349.1_prot_XP_038897000.1_3062 and NPQ4 and PSBY and PSBR and PSBX and PSBW and PSBTN and PSBQ-2 and PSBO1) or ((lcl_NC_052360.1_prot_XP_038906467.1_1393 or psbA_GeneID:65339988_photosystem_II_protein_D1) and psbK_GeneID:65339993_photosystem_II_protein_K and psbI_GeneID:65339994_photosystem_II_protein_I and psbM_GeneID:65340008_photosystem_II_protein_M and (lcl_NC_052354.1_prot_XP_038889216.1_574 or lcl_NC_052358.1_prot_XP_038902452.1_1732 or psbD_GeneID:65340013_photosystem_II_protein_D2) and psbC_GeneID:65340014_photosystem_II_CP43_chlorophyll_apoprotein and psbZ_GeneID:65340016_photosystem_II_protein_Z and psbJ_GeneID:65340041_photosystem_II_protein_J and psbL_GeneID:65340042_photosystem_II_protein_L and psbF_GeneID:65340043_photosystem_II_cytochrome_b559_beta_subunit and psbE_GeneID:65340044_photosystem_II_cytochrome_b559_alpha_subunit and psbB_GeneID:65340055_photosystem_II_CP47_chlorophyll_apoprotein and psbT_GeneID:65340056_photosystem_II_protein_T and psbN_GeneID:65340057_photosystem_II_protein_N and psbH_GeneID:65340058_photosystem_II_phosphoprotein and lcl_NC_052349.1_prot_XP_038897000.1_3062 and NPQ4 and PSBY and PSBR and PSBX and PSBW and PSBTN and PSBQA and PSBO1). KEGG R09503; MetaNetX MNXR112923.
- 2 H+, proton [chloroplast] + 2 Oxidized plastocyanin [chloroplast] + Plastoquinol-9 [chloroplast] -> 2 Reduced plastocyanin [chloroplast] + Plastoquinone-9 [chloroplast] + 4 H+, proton [thylakoidLumen]. Plastoquinol:oxidized-plastocyanin oxidoreductase (EC 7.1.1.6), encoded by lcl_NC_052356.1_prot_XP_038895758.1_318. KEGG R08409.